# PRPP Biosynthesis (PW464690)

Organism: Prevotella copri
Category: Metabolic
Propagated by homology from PW000909

## Summary
The biosynthesis of phosphoribosyl pyrophosphate begins as a product of the pentose phosphate and D-ribose 5-phosphate interaction. When catalyzed with a phosphopentomutase, the product is a ribose 1-phosphate. Ribose 1-phosphate can interact spontaneously with ATP resulting in a release of hydrogen ion, ADP and a ribose 1,5-biphosphate. Ribose 1,5-biphosphate is then phosphorylated through a ribose 1,5-bisphosphokinase resulting in the release of ADP and phosphoribosyl pyrophosphate. Phosphoribosyl pyrophosphate will then participate in the purine nucleotides de novo biosynthesis pathway. Alternatively pentose phosphate and D-ribose 5-phosphate's interaction can be phosphorylated through an ATP driven ribose-phosphate diphosphokinase resulting in a release of a hydrogen ion, an AMP and a phosphoribosyl pyrophosphate which will again participate in the purine nucleotides de novo biosynthesis pathway.